# Glutathione Metabolism (SMP0404989)

Organism: Bacteroides uniformis ATCC 8492
Category: Metabolite Pathway / Metabolic
Propagated by homology from SMP0000853

## Summary
The biosynthesis of glutathione starts with the introduction of L-glutamic acid through either a glutamate:sodium symporter, glutamate / aspartate : H+ symporter GltP or a glutamate / aspartate ABC transporter. Once in the cytoplasm, L-glutamice acid reacts with L-cysteine through an ATP glutamate-cysteine ligase resulting in gamma-glutamylcysteine. This compound reacts which Glycine through an ATP driven glutathione synthetase thus catabolizing Glutathione. This compound is metabolized through a spontaneous reaction with an oxidized glutaredoxin resulting in a reduced glutaredoxin and an oxidized glutathione. This compound is reduced by a NADPH glutathione reductase resulting in a glutathione. Glutathione can then be degraded into various different glutathione containing compounds by reacting with a napthalene or Bromobenzene-2,3-oxide through a glutathione S-transferase.